One subsystem of auto (LikeScience/finding-community-objective-functions), a genome-scale metabolic model of an organism or community that the file does not name: 7 reactions and 9 genes.
The model file names no subsystems; reactions are grouped by the subsystem or pathway that their identifiers have in BiGG, VMH, KEGG or MetaCyc, so a group may be only a fragment of its pathway.

reaction | equation | compartment | EC | gene rule | PMID
L-Glutamine:D-fructose-6-phosphate aminotransferase (hexose | D-fructose-6-phosphate + L-Glutamine <=> L-Glutamate + D-Glucosamine phosphate | cytosol | 2.6.1.16 | CAETHG_RS09130 | -
4-Aminobutanoate:2-oxoglutarate aminotransferase | 2-Oxoglutarate + GABA <=> L-Glutamate + 4-Oxobutanoate | cytosol | 2.6.1.19 | CAETHG_RS00615 | -
L-aspartate:L-glutamine amido-ligase (AMP-forming) | ATP + H2O + L-Aspartate + L-Glutamine => PPi + L-Glutamate + AMP + L-Asparagine | cytosol | 6.3.5.4 | CAETHG_RS03570 or CAETHG_RS12920 or CAETHG_RS19030 | -
L-Citrulline:L-aspartate ligase (AMP-forming) | ATP + L-Aspartate + Citrulline => PPi + L-Argininosuccinate + AMP | cytosol | 6.3.4.5 | CAETHG_2760 or CAETHG_RS13580 | -
N-(L-Argininosuccinate) arginie-lyase | L-Argininosuccinate <=> L-Arginine + Fumarate | cytosol | 4.3.2.1 | CAETHG_RS13585 | -
L-Aspartate 4-carboxy-lyase | H+ + L-Aspartate => CO2 + L-Alanine | cytosol | 4.1.1.12 | CAETHG_RS05880 | -
L-Alanine:glyoxylate aminotransferase | L-Alanine + Glyoxalate <=> Glycine + Pyruvate | cytosol | 2.6.1.44 | - | -

Subsystem: Alanine, aspartate and glutamate metabolism